1507806.50 (emmamglass/PATHGENN): Benzoate degradation
Organism: Campylobacter fetus subsp. testudinum
3 reactions and 5 genes.
The model file names no subsystems; reactions are grouped by the subsystem or pathway that their identifiers have in BiGG, VMH, KEGG or MetaCyc, so a group may be only a fragment of its pathway.
Gene identifiers with a prefix, such as smul:SMUL_2590, appear to be sequence matches in KEGG and can belong to other species.

reaction | equation | compartment | EC | gene rule | PMID
rxn02369_c: 2-Carboxy-2,5-dihydro-5-oxofuran-2-acetate lyase (decyclizing) | 4-Carboxymuconolactone → 3-Carboxy-cis,cis-muconate + H+ | cytosol | 5.5.1.2 | smul:SMUL_2590 | -
rxn02483_c: 4-Carboxymuconolactone carboxy-lyase | H+ + 4-Carboxymuconolactone → 3-oxoadipate-enol-lactone + CO2 | cytosol | 4.1.1.44 | camp:CFT03427_1734 or hhm:BN341_12140 | -
rxn02788_c: 4-oxalocrotonate tautomerase | 2-Hydroxymuconate ⇌ 4-Oxalocrotonate | cytosol | 5.3.2.-, 5.3.2.6 | camp:CFT03427_0316 or camp:CFT03427_1435 | -

Genes: smul:SMUL_2590, camp:CFT03427_1734, hhm:BN341_12140, camp:CFT03427_0316, camp:CFT03427_1435